AGORA2 Bacillus thuringiensis serovar thuringiensis str T01001: Reactions with no subsystem
Organism: Bacillus thuringiensis serovar thuringiensis str T01001
28 reactions and 61 genes.

1. ATP synthase (four protons for one ATP), EC 3.6.3.14
   ADP [cytosol] + 4 proton [extracellular space] + hydrogenphosphate [cytosol] => ATP [cytosol] + Water [cytosol] + 3 proton [cytosol]
   Genes: 527025.3.peg.557 and 527025.3.peg.558 and 527025.3.peg.559 and 527025.3.peg.560 and 527025.3.peg.561 and 527025.3.peg.562 and 527025.3.peg.563 and 527025.3.peg.564

2. cytochrome oxidase bd (ubiquinol-8: 2 protons), EC 1.10.3.14
   2 proton [cytosol] + 0.5 O2 [cytosol] + Ubiquinol-8 [cytosol] => Water [cytosol] + 2 proton [extracellular space] + Ubiquinone-8 [cytosol]
   Genes: 527025.3.154.peg or 527025.3.155_17.peg or 527025.3.3527_19.peg or 527025.3.3528_17.peg or 527025.3.501_17.peg or 527025.3.502_19.peg

3. menaquinol oxidase (7:2 protons), EC 1.10.3.12
   4 proton [cytosol] + Menaquinol 7 [cytosol] + 0.5 O2 [cytosol] => Water [cytosol] + 4 proton [extracellular space] + Menaquinone 7 [cytosol]
   Genes: g.2101.peg.857 and g.2101.peg.362 and g.2101.peg.607 and g.2101.peg.773

4. Cytochrome-c reductase (menaquinol 7: 3 protons), EC 1.10.2.2
   2 Ferricytochrome c [cytosol] + proton [cytosol] + Menaquinol 7 [cytosol] <=> 2 Ferrocytochrome C [cytosol] + 3 proton [extracellular space] + Menaquinone 7 [cytosol]
   Genes: g.2101.peg.2691 and g.2101.peg.2536 and g.2101.peg.2834

5. cytochrome-c oxidase (2 protons), EC 1.9.3.1
   2 Ferrocytochrome C + 2 proton + 0.5 O2 => 2 Ferricytochrome c + Water  (cytosol)
   Genes: g.2101.peg.5621 or g.2101.peg.5012 or g.2101.peg.5162 or g.2101.peg.5770

6. cytochrome-c oxidase (H+/e- = 2), EC 1.9.3.1
   2 Ferrocytochrome C [cytosol] + 6 proton [cytosol] + 0.5 O2 [cytosol] => 2 Ferricytochrome c [cytosol] + Water [cytosol] + 4 proton [extracellular space]
   Genes: g.2101.peg.5012 and g.2101.peg.5770 and g.2101.peg.5162 and g.2101.peg.5621

7. FMNH2-dependent monooxygenase, EC 1.14.14.5
   Reduced FMN + Isethionic acid + O2 => FMN + glycolaldehyde + Water + proton + Sulfite  (cytosol)
   Genes: g.2101.peg.11 or g.2101.peg.3818

8. FMNH2-dependent monooxygenase (methanesulfonate), EC 1.14.14.34, 1.14.14.5, 1.14.14.
   Reduced FMN + methanesulfonate + O2 => formaldehyde + FMN + Water + proton + Sulfite  (cytosol)
   Genes: g.2101.peg.11 or g.2101.peg.3818

9. FMNH2-dependent monooxygenase (ethanesulfonate)
   ethanesulfonate + Reduced FMN + O2 => Acetaldehyde + FMN + Water + proton + Sulfite  (cytosol)
   Genes: g.2101.peg.3818 or g.2101.peg.11

10. FMNH2-dependent monooxygenase (butanesulfonate), EC 1.14.14.5
   butanesulfonate + Reduced FMN + O2 => Butanal + FMN + Water + proton + Sulfite  (cytosol)
   Genes: g.2101.peg.3818 or g.2101.peg.11

11. FMN-dependent monooxygenase (hexanesulfonate)
   Reduced FMN + hexanesulfonate + O2 => FMN + Water + proton + hexanal + Sulfite  (cytosol)
   Genes: g.2101.peg.11 or g.2101.peg.3818

12. FMNH2-dependent monooxygenase (sulfoacetate)
   Reduced FMN + O2 + sulfoacetate => FMN + glyoxylate + Water + proton + Sulfite  (cytosol)
   Genes: g.2101.peg.3818 or g.2101.peg.11

13. Fe2 NAD oxidoreductase
   2 Fe2+ + proton + Nicotinamide adenine dinucleotide <=> 2 Fe3+ + Nicotinamide adenine dinucleotide - reduced  (cytosol)
   Genes: g.2101.peg.2706 or g.2101.peg.2551

14. biomass058
   0.0079397 10-Formyltetrahydrofolate + 0.0079397 2-Demethylmenaquinone 8 + 0.0079397 5-Methyltetrahydrofolate + 0.0079397 acyl carrier protein + 0.0018061 Peptidoglycan polymer (n subunits) + 0.0079397 Adenosylcobalamin + 0.0018061 Anteisoheptadecanoyllipoteichoic acid (n=24), linked, unsubstituted + 0.0018061 Anteisoheptadecanoyllipoteichoic acid (n=24), linked, N-acetyl-D-glucosamine + 0.0018061 Anteisoheptadecanoyllipoteichoic acid (n=24), linked, D-alanine substituted + 0.0018061 Anteisoheptadecanoyllipoteichoic acid (n=24), linked, glucose substituted + 0.26756 L-alanine + 0.0079397 S-Adenosyl-L-methionine + 0.1934 L-arginine + 0.14833 L-asparagine + 0.14833 L-aspartate + 41.2914 ATP + 0.0079397 calcium(2+) + 0.0079397 Chloride + 0.0085871 cardiolipin (tetraoctadecanoyl, n-C18:0) + 0.0085871 cardiolipin (14-methyl-hexadecanoyl, anteiso-C17) + 0.0085871 cardiolipin (15-methyl-hexadecanoyl, iso-C17) + 0.0079397 Coenzyme A + 0.0079397 Co2+ + 0.026124 CTP + 0.0079397 Cu2+ + 0.056954 L-cysteine + 0.017559 dATP + 0.009319 dCTP + 0.009319 dGTP + DNA replication + 0.017559 dTTP + 0.0079397 Flavin adenine dinucleotide oxidized + 0.0079397 Fe2+ + 0.0079397 Fe3+ + 0.26101 L-glutamine + 0.26101 L-glutamate + 0.40933 Glycine + 0.0018061 glycerol teichoic acid (n=45), linked, unsubstituted + 0.0018061 glycerol teichoic acid (n=45), linked, D-ala substituted + 0.0018061 glycerol teichoic acid (n=45), linked, glucose substituted + 0.0079397 Reduced glutathione + 0.042403 GTP + 41.257 proton + 0.081948 L-histidine + 0.0018061 Isoheptadecanoyllipoteichoic acid (n=24), linked, unsubstituted + 0.0018061 Isoheptadecanoyllipoteichoic acid (n=24), linked, N-acetyl-D-glucosamine + 0.0018061 Isoheptadecanoyllipoteichoic acid (n=24), linked, D-alanine substituted + 0.0018061 Isoheptadecanoyllipoteichoic acid (n=24), linked, glucose substituted + 0.27043 L-isoleucine + 0.0079397 potassium + 0.34746 L-leucine + 0.3237 L-lysine + 0.1135 L-methionine + 0.0079397 magnesium + 0.0079397 Mn2+ + 0.0079397 Menaquinone 8 + 0.0079397 Nicotinamide adenine dinucleotide + 0.0079397 Nicotinamide adenine dinucleotide phosphate + 0.0085871 phosphatidylethanolamine (dioctadecanoyl, n-C18:0) + 0.0085871 Phosphatidylethanolamine (14-methyl-hexadecanoyl, anteiso-C17) + 0.0085871 Phosphatidylethanolamine (15-methyl-hexadecanoyl, iso-C17) + 0.0085871 Phosphatidylglycerol (dioctadecanoyl, n-C18:0) + 0.0085871 Phosphatidylglycerol (14-methyl-hexadecanoyl, anteiso-C17) + 0.0085871 Phosphatidylglycerol (15-methyl-hexadecanoyl, iso-C17) + 0.17619 L-phenylalanine + 0.0079397 Protoheme + 0.16103 L-proline + Protein biosynthesis + 0.0079397 Putrescine + 0.0079397 Pyridoxal 5-phosphate + 0.0079397 Ubiquinone-8 + 0.0079397 Riboflavin + RNA transcription + 0.21675 L-serine + 0.0079397 Siroheme + 0.0079397 sulfate + 0.0079397 Spermidine + 0.0018061 Stearoyllipoteichoic acid (n=24), linked, unsubstituted + 0.0018061 Stearoyllipoteichoic acid (n=24), linked, N-acetyl-D-glucosamine + 0.0018061 Stearoyllipoteichoic acid (n=24), linked, D-alanine substituted + 0.0018061 Stearoyllipoteichoic acid (n=24), linked, glucose substituted + 0.0018061 minor teichoic acid (acetylgalactosamine glucose phosphate, n=30) + 0.001806 teichuronic acid (GlcA + GalNac, 45 repeating unit) + 0.0079397 5,6,7,8-Tetrahydrofolate + 0.0079397 Thiamine diphosphate + 0.18684 L-threonine + 0.054496 L-tryptophan + 0.11104 L-tyrosine + 0.0018061 Undecaprenyl diphosphate + 0.001806 UDP-D-glucuronate + 0.028225 UTP + 0.30772 L-valine + 0.0079397 Zinc => 0.0072242 Peptidoglycan polymer (n-1 subunits) + 41.257 ADP + 0.0079397 apoprotein + Produced biomass + 0.0079397 Cobinamide + 0.0079397 5,6-Dimethylbenzimidazole + 45.354 Water + 41.2491 hydrogenphosphate + 0.1849 Diphosphate  (cytosol)

15. flavin reductase (NAD), EC 1.5.1.36, 1.5.1.41
   proton + Nicotinamide adenine dinucleotide - reduced + Riboflavin => Nicotinamide adenine dinucleotide + Reduced riboflavin  (cytosol)
   Genes: g.2101.peg.5391

16. hydrogenase (ubiquinone-8: 2 protons), EC 1.12.99.6
   Hydrogen [cytosol] + 2 proton [cytosol] + Ubiquinone-8 [cytosol] => 2 proton [extracellular space] + Ubiquinol-8 [cytosol]
   Genes: unknown genes and g.2101.peg.4102 and unknown gene and (g.2101.peg.2412 or g.2101.peg.831 or g.2101.peg.4698) and unknown genes

17. NADH dehydrogenase (ubiquinone-8 ), EC 1.6.5.3
   proton + Nicotinamide adenine dinucleotide - reduced + Ubiquinone-8 => Nicotinamide adenine dinucleotide + Ubiquinol-8  (cytosol)
   Genes: (g.2101.peg.1639 or g.2101.peg.3088 or g.2101.peg.1082 or g.2101.peg.2623) or g.2101.peg.4261

18. NADH dehydrogenase (ubiquinone-8 & 3.5 protons), EC 1.6.5.3
   4.5 proton [cytosol] + Nicotinamide adenine dinucleotide - reduced [cytosol] + Ubiquinone-8 [cytosol] => 3.5 proton [extracellular space] + Nicotinamide adenine dinucleotide [cytosol] + Ubiquinol-8 [cytosol]
   Genes: g.2101.peg.2299 or (g.2101.peg.5272 and g.2101.peg.5421 and g.2101.peg.5520 and g.2101.peg.5402 and g.2101.peg.5888 and g.2101.peg.5978 and g.2101.peg.5734 and unknown gene and g.2101.peg.5014 and g.2101.peg.5465 and unknown gene and g.2101.peg.5638 and g.2101.peg.5858 and unknown gene)

19. NADH dehydrogenase (demethylmenaquinone-8 & 2.8 protons), EC 1.6.5.3
   2-Demethylmenaquinone 8 [cytosol] + 3.8 proton [cytosol] + Nicotinamide adenine dinucleotide - reduced [cytosol] => 2-Demethylmenaquinol 8 [cytosol] + 2.8 proton [extracellular space] + Nicotinamide adenine dinucleotide [cytosol]
   Genes: g.2101.peg.2299

20. NADH dehydrogenase (demethylmenaquinone-8 & 0 protons), EC 1.6.5.3
   2-Demethylmenaquinone 8 + proton + Nicotinamide adenine dinucleotide - reduced => 2-Demethylmenaquinol 8 + Nicotinamide adenine dinucleotide  (cytosol)
   Genes: (g.2101.peg.3088 or g.2101.peg.1639 or g.2101.peg.2623 or g.2101.peg.1082) or g.2101.peg.4261

21. Nitrate reductase (Ubiquinol-8), EC 1.7.99.4
   2 proton [cytosol] + Nitrate [cytosol] + Ubiquinol-8 [cytosol] => Water [cytosol] + 2 proton [extracellular space] + Nitrite [cytosol] + Ubiquinone-8 [cytosol]
   Genes: 527025.3.3716_1.peg or 527025.3.3717_2.peg or 527025.3.3718_4.peg or 527025.3.3719_3.peg

22. nitrite Reductase (NADH), EC 1.7.1.15
   5 proton + 3 Nicotinamide adenine dinucleotide - reduced + Nitrite => 2 Water + 3 Nicotinamide adenine dinucleotide + Ammonium  (cytosol)
   Genes: 527025.3.3732_52.peg or 527025.3.3733_49.peg

23. Nitrite reductase (NADP), EC 1.7.1.4
   5 proton + 3 Nicotinamide adenine dinucleotide phosphate - reduced + Nitrite => 2 Water + 3 Nicotinamide adenine dinucleotide phosphate + Ammonium  (cytosol)
   Genes: 527025.3.3732_52.peg or 527025.3.3733_49.peg

24. Cytochrome oxidase, proton pump (Menaquinol), EC 1.10.3.12
   4 proton [cytosol] + Menaquinol 8 [cytosol] + 0.5 O2 [cytosol] => Water [cytosol] + 4 proton [extracellular space] + Menaquinone 8 [cytosol]
   Genes: 527025.3.5692_5.peg or 527025.3.5693_6.peg or 527025.3.5694_7.peg or 527025.3.5695_8.peg

25. NADH dehydrogenase (menaquinone-8 & 0 protons), EC 1.6.5.3
   proton + Menaquinone 8 + Nicotinamide adenine dinucleotide - reduced => Menaquinol 8 + Nicotinamide adenine dinucleotide  (cytosol)
   Genes: (g.2101.peg.3088 or g.2101.peg.1639 or g.2101.peg.1082 or g.2101.peg.2623) or g.2101.peg.4261

26. cytochrome oxidase bd (menaquinol-8: 2 protons), EC 1.10.3.12
   2 proton [cytosol] + Menaquinol 8 [cytosol] + 0.5 O2 [cytosol] => Water [cytosol] + 2 proton [extracellular space] + Menaquinone 8 [cytosol]
   Genes: 527025.3.154.peg or 527025.3.155_17.peg or 527025.3.3527_19.peg or 527025.3.3528_17.peg or 527025.3.501_17.peg or 527025.3.502_19.peg

27. NADH dehydrogenase (menaquinone-8 & 2 protons), EC 1.6.5.3
   3 proton [cytosol] + Menaquinone 8 [cytosol] + Nicotinamide adenine dinucleotide - reduced [cytosol] => 2 proton [extracellular space] + Menaquinol 8 [cytosol] + Nicotinamide adenine dinucleotide [cytosol]
   Genes: g.2101.peg.2299

28. Nitrate reductase (Menaquinol-8), EC 1.7.99.4
   2 proton [cytosol] + Menaquinol 8 [cytosol] + Nitrate [cytosol] => Water [cytosol] + 2 proton [extracellular space] + Menaquinone 8 [cytosol] + Nitrite [cytosol]
   Genes: 527025.3.3716_1.peg or 527025.3.3717_2.peg or 527025.3.3718_4.peg or 527025.3.3719_3.peg